Cardiolipin Biosynthesis CL(a-13:0/i-16:0/i-18:0/19:0) (SMP0440093)

Organism: Homo sapiens
Category: Metabolite Pathway / Metabolic

Description:
Cardiolipin (CL) is an important component of the inner mitochondrial membrane where it constitutes about 20% of the total lipid composition. It is essential for the optimal function of numerous enzymes that are involved in mitochondrial energy metabolism (Wikipedia). Cardiolipin biosynthesis occurs mainly in the mitochondria, but there also exists an alternative synthesis route for CDP-diacylglycerol that takes place in the endoplasmic reticulum. This second route may supplement this pathway. All membrane-localized enzymes are coloured dark green in the image. First, dihydroxyacetone phosphate (or glycerone phosphate) from glycolysis is used by the cytosolic enzyme glycerol-3-phosphate dehydrogenase [NAD(+)] to synthesize sn-glycerol 3-phosphate. Second, the mitochondrial outer membrane enzyme glycerol-3-phosphate acyltransferase esterifies an acyl-group to the sn-1 position of sn-glycerol 3-phosphate to form 1-acyl-sn-glycerol 3-phosphate (lysophosphatidic acid or LPA). Third, the enzyme 1-acyl-sn-glycerol-3-phosphate acyltransferase converts LPA into phosphatidic acid (PA or 1,2-diacyl-sn-glycerol 3-phosphate) by esterifying an acyl-group to the sn-2 position of the glycerol backbone. PA is then transferred to the inner mitochondrial membrane to continue cardiolipin synthesis. Fourth, magnesium-dependent phosphatidate cytidylyltransferase catalyzes the conversion of PA into CDP-diacylglycerol. Fifth, CDP-diacylglycerol--glycerol-3-phosphate 3-phosphatidyltransferase synthesizes phosphatidylglycerophosphate (PGP). Sixth, phosphatidylglycerophosphatase and protein-tyrosine phosphatase dephosphorylates PGP to form phosphatidylglycerol (PG). Last, cardiolipin synthase catalyzes the synthesis of cardiolipin by transferring a phosphatidyl group from a second CDP-diacylglycerol to PG. It requires a divalent metal cation cofactor.

References:
PMID 16678169, PMID 21173190, PMID 22409430, PMID 18238778, PMID 16460752, PMID 24549054, PMID 7772607, PMID 14702039, PMID 17974005